One subsystem of Model Exported from COBRA Toolbox (muratakdogan06/Surrogate-guided-MOBO-for-PHB-production), a genome-scale metabolic model of an organism or community that the file does not name: 344 reactions and 88 genes (part 3 of 3).

- NADH + H+ + 8-methyl-trans-non-2-enoyl-ACP => NAD+ + 8-methyl-nonanoyl-ACP in the cytosol. 14-methyl-trans-pentadec-2-enoyl-ACP:NAD+ oxidoreductase (A-specific) (EC 1.3.1.0), encoded by COBRAProtein1089.
- NADH + H+ + 6-methyl-trans-hept-2-enoyl-ACP => NAD+ + 6-methyl-heptanoyl-ACP in the cytosol. 12-methyl-trans-tridec-2-enoyl-ACP:NAD+ oxidoreductase (A-specific) (EC 1.3.1.0), encoded by COBRAProtein1089.
- NADH + H+ + 4-methyl-trans-pent-2-enoyl-ACP => NAD+ + 4-methyl-pentanoyl-ACP in the cytosol. 8-methyl-trans-non-2-enoyl-ACP:NAD+ oxidoreductase (A-specific) (EC 1.3.1.0), encoded by COBRAProtein1089.
- H+ + NADPH + 5-methyl-3-oxo-hexanoyl-ACP <=> NADP+ + 5-methyl-3-hydroxy-hexanoyl-ACP in the cytosol. 5-methyl-trans-hex-2-enoyl-ACP:NADP+ oxidoreductase (A-specific) (EC 1.1.1.0), encoded by COBRAProtein1086.
- 5-methyl-3-hydroxy-hexanoyl-ACP <=> H2O + 5-methyl-trans-hex-2-enoyl-ACP in the cytosol. 5-methyl-hexanoyl-ACP:malonyl-[acyl-carrier-protein] C-acyltransferase (decarboxylating) (EC 4.2.1.0), encoded by COBRAProtein1087.
- H+ + NADPH + 5-methyl-trans-hex-2-enoyl-ACP => NADP+ + 5-methyl-hexanoyl-ACP in the cytosol. 7-methyl-3-oxo-octanoyl-ACP:NADP+ oxidoreductase (EC 1.3.1.0), encoded by COBRAProtein1088.
- H+ + Malonyl-[ACP] + 5-methyl-hexanoyl-ACP => CO2 + Acyl-carrierprotein + 7-methyl-3-oxo-octanoyl-ACP in the cytosol. 7-methyl-3-hydroxy-octanoyl-ACP hydro-lyase (EC 2.3.1.179), encoded by COBRAProtein565.
- H+ + NADPH + 7-methyl-3-oxo-octanoyl-ACP <=> NADP+ + 7-methyl-3-hydroxy-octanoyl-ACP in the cytosol. 7-methyl-trans-oct-2-enoyl-ACP:NADP+ oxidoreductase (A-specific) (EC 1.1.1.0), encoded by COBRAProtein1086.
- 7-methyl-3-hydroxy-octanoyl-ACP <=> H2O + 7-methyl-trans-oct-2-enoyl-ACP in the cytosol. 7-methyl-octanoyl-ACP:malonyl-[acyl-carrier-protein] C-acyltransferase (decarboxylating) (EC 4.2.1.0), encoded by COBRAProtein1087.
- H+ + NADPH + 7-methyl-trans-oct-2-enoyl-ACP => NADP+ + 7-methyl-octanoyl-ACP in the cytosol. 9-methyl-3-oxo-decanoyl-ACP:NADP+ oxidoreductase (EC 1.3.1.0), encoded by COBRAProtein1088.
- H+ + Malonyl-[ACP] + 7-methyl-octanoyl-ACP => CO2 + Acyl-carrierprotein + 9-methyl-3-oxo-decanoyl-ACP in the cytosol. 9-methyl-3-hydroxy-decanoyl-ACP hydro-lyase (EC 2.3.1.179), encoded by COBRAProtein565.
- H+ + NADPH + 9-methyl-3-oxo-decanoyl-ACP <=> NADP+ + 9-methyl-3-hydroxy-decanoyl-ACP in the cytosol. 9-methyl-trans-dec-2-enoyl-ACP:NADP+ oxidoreductase (A-specific) (EC 1.1.1.0), encoded by COBRAProtein1086.
- 9-methyl-3-hydroxy-decanoyl-ACP <=> H2O + 9-methyl-trans-dec-2-enoyl-ACP in the cytosol. 9-methyl-decanoyl-ACP:malonyl-[acyl-carrier-protein] C-acyltransferase (decarboxylating) (EC 4.2.1.0), encoded by COBRAProtein1087.
- H+ + NADPH + 9-methyl-trans-dec-2-enoyl-ACP => NADP+ + 9-methyl-decanoyl-ACP in the cytosol. 11-methyl-3-oxo-dodecanoyl-ACP:NADP+ oxidoreductase (EC 1.3.1.0), encoded by COBRAProtein1088.
- H+ + Malonyl-[ACP] + 9-methyl-decanoyl-ACP => CO2 + Acyl-carrierprotein + 11-methyl-3-oxo-dodecanoyl-ACP in the cytosol. 11-methyl-3-hydroxy-dodecanoyl-ACP hydro-lyase (EC 2.3.1.179), encoded by COBRAProtein565.
- H+ + NADPH + 11-methyl-3-oxo-dodecanoyl-ACP <=> NADP+ + 11-methyl-3-hydroxy-dodecanoyl-ACP in the cytosol. 11-methyl-trans-dodec-2-enoyl-ACP:NADP+ oxidoreductase (A-specific) (EC 1.1.1.0), encoded by COBRAProtein1086.
- 11-methyl-3-hydroxy-dodecanoyl-ACP <=> H2O + 11-methyl-trans-dodec-2-enoyl-ACP in the cytosol. 11-methyl-dodecanoyl-ACP:malonyl-[acyl-carrier-protein] C-acyltransferase (decarboxylating) (EC 4.2.1.0), encoded by COBRAProtein1087.
- H+ + NADPH + 11-methyl-trans-dodec-2-enoyl-ACP => NADP+ + 11-methyl-dodecanoyl-ACP in the cytosol. 13-methyl-3-oxo-tetra-decanoyl-ACP:NADP+ oxidoreductase (EC 1.3.1.0), encoded by COBRAProtein1088.
- H+ + Malonyl-[ACP] + 11-methyl-dodecanoyl-ACP => CO2 + Acyl-carrierprotein + 13-methyl-3-oxo-tetra-decanoyl-ACP in the cytosol. 13-methyl-3-hydroxy-tetra-decanoyl-ACP hydro-lyase (EC 2.3.1.179), encoded by COBRAProtein565.
- H+ + NADPH + 13-methyl-3-oxo-tetra-decanoyl-ACP <=> NADP+ + 13-methyl-3-hydroxy-tetra-decanoyl-ACP in the cytosol. 13-methyl-trans-tetra-dec-2-enoyl-ACP:NADP+ oxidoreductase (A-specific) (EC 1.1.1.0), encoded by COBRAProtein1086.
- 13-methyl-3-hydroxy-tetra-decanoyl-ACP <=> H2O + 13-methyl-trans-tetra-dec-2-enoyl-ACP in the cytosol. 13-methyl-tetra-decanoyl-ACP:malonyl-[acyl-carrier-protein] C-acyltransferase (decarboxylating) (EC 4.2.1.0), encoded by COBRAProtein1087.
- H+ + NADPH + 13-methyl-trans-tetra-dec-2-enoyl-ACP => NADP+ + 13-methyl-tetra-decanoyl-ACP in the cytosol. 15-methyl-3-oxo-hexa-decanoyl-ACP:NADP+ oxidoreductase (EC 1.3.1.0), encoded by COBRAProtein1088.
- H+ + Malonyl-[ACP] + 13-methyl-tetra-decanoyl-ACP => CO2 + Acyl-carrierprotein + 15-methyl-3-oxo-hexa-decanoyl-ACP in the cytosol. 15-methyl-3-hydroxy-hexa-decanoyl-ACP hydro-lyase (EC 2.3.1.179), encoded by COBRAProtein565.
- H+ + NADPH + 15-methyl-3-oxo-hexa-decanoyl-ACP <=> NADP+ + 15-methyl-3-hydroxy-hexa-decanoyl-ACP in the cytosol. 15-methyl-trans-hexa-dec-2-enoyl-ACP:NADP+ oxidoreductase (A-specific) (EC 1.1.1.0), encoded by COBRAProtein1086.
- 15-methyl-3-hydroxy-hexa-decanoyl-ACP <=> H2O + 15-methyl-trans-hexa-dec-2-enoyl-ACP in the cytosol. 2-methylpropionyl-CoA:[acyl-carrier-protein] transferase (EC 4.2.1.0), encoded by COBRAProtein1087.
- H+ + NADPH + 15-methyl-trans-hexa-dec-2-enoyl-ACP => NADP+ + 15-methyl-hexa-decanoyl-ACP in the cytosol. 2-methylpropionyl-ACP:malonyl-[acyl-carrier-protein] C-acyltransferase (decarboxylating) (EC 1.3.1.0), encoded by COBRAProtein1088.
- NADH + H+ + 15-methyl-trans-hexa-dec-2-enoyl-ACP => NAD+ + 15-methyl-hexa-decanoyl-ACP in the cytosol. 6-methyl-trans-hept-2-enoyl-ACP:NAD+ oxidoreductase (A-specific) (EC 1.3.1.0), encoded by COBRAProtein1089.
- NADH + H+ + 13-methyl-trans-tetra-dec-2-enoyl-ACP => NAD+ + 13-methyl-tetra-decanoyl-ACP in the cytosol. 4-methyl-trans-pent-2-enoyl-ACP:NAD+ oxidoreductase (A-specific) (EC 1.3.1.0), encoded by COBRAProtein1089.
- NADH + H+ + 11-methyl-trans-dodec-2-enoyl-ACP => NAD+ + 11-methyl-dodecanoyl-ACP in the cytosol. 15-methyl-trans-hexa-dec-2-enoyl-ACP:NAD+ oxidoreductase (A-specific) (EC 1.3.1.0), encoded by COBRAProtein1089.
- NADH + H+ + 9-methyl-trans-dec-2-enoyl-ACP => NAD+ + 9-methyl-decanoyl-ACP in the cytosol. 13-methyl-trans-tetra-dec-2-enoyl-ACP:NAD+ oxidoreductase (A-specific) (EC 1.3.1.0), encoded by COBRAProtein1089.
- NADH + H+ + 7-methyl-trans-oct-2-enoyl-ACP => NAD+ + 7-methyl-octanoyl-ACP in the cytosol. 11-methyl-trans-dodec-2-enoyl-ACP:NAD+ oxidoreductase (A-specific) (EC 1.3.1.0), encoded by COBRAProtein1089.
- NADH + H+ + 5-methyl-trans-hex-2-enoyl-ACP => NAD+ + 5-methyl-hexanoyl-ACP in the cytosol. 9-methyl-trans-dec-2-enoyl-ACP:NAD+ oxidoreductase (A-specific) (EC 1.3.1.0), encoded by COBRAProtein1089.
- H+ + NADPH + 4-methyl-3-oxo-hexanoyl-ACP <=> NADP+ + 4-methyl-3-hydroxy-hexanoyl-ACP in the cytosol. 4-methyl-trans-hex-2-enoyl-ACP:NADP+ oxidoreductase (A-specific) (EC 1.1.1.0), encoded by COBRAProtein1086.
- 4-methyl-3-hydroxy-hexanoyl-ACP <=> H2O + 4-methyl-trans-hex-2-enoyl-ACP in the cytosol. 4-methyl-hexanoyl-ACP:malonyl-[acyl-carrier-protein] C-acyltransferase (decarboxylating) (EC 4.2.1.0), encoded by COBRAProtein1087.
- H+ + NADPH + 4-methyl-trans-hex-2-enoyl-ACP => NADP+ + 4-methyl-hexanoyl-ACP in the cytosol. 6-methyl-3-oxo-octanoyl-ACP:NADP+ oxidoreductase (EC 1.3.1.0), encoded by COBRAProtein1088.
- H+ + Malonyl-[ACP] + 4-methyl-hexanoyl-ACP => CO2 + Acyl-carrierprotein + 6-methyl-3-oxo-octanoyl-ACP in the cytosol. 6-methyl-3-hydroxy-octanoyl-ACP hydro-lyase (EC 2.3.1.179), encoded by COBRAProtein565.
- H+ + NADPH + 6-methyl-3-oxo-octanoyl-ACP <=> NADP+ + 6-methyl-3-hydroxy-octanoyl-ACP in the cytosol. 6-methyl-trans-oct-2-enoyl-ACP:NADP+ oxidoreductase (A-specific) (EC 1.1.1.0), encoded by COBRAProtein1086.
- 6-methyl-3-hydroxy-octanoyl-ACP <=> H2O + 6-methyl-trans-oct-2-enoyl-ACP in the cytosol. 6-methyl-octanoyl-ACP:malonyl-[acyl-carrier-protein] C-acyltransferase (decarboxylating) (EC 4.2.1.0), encoded by COBRAProtein1087.
- H+ + NADPH + 6-methyl-trans-oct-2-enoyl-ACP => NADP+ + 6-methyl-octanoyl-ACP in the cytosol. 8-methyl-3-oxo-decanoyl-ACP:NADP+ oxidoreductase (EC 1.3.1.0), encoded by COBRAProtein1088.
- H+ + Malonyl-[ACP] + 6-methyl-octanoyl-ACP => CO2 + Acyl-carrierprotein + 8-methyl-3-oxo-decanoyl-ACP in the cytosol. 8-methyl-3-hydroxy-decanoyl-ACP hydro-lyase (EC 2.3.1.179), encoded by COBRAProtein565.
- H+ + NADPH + 8-methyl-3-oxo-decanoyl-ACP <=> NADP+ + 8-methyl-3-hydroxy-decanoyl-ACP in the cytosol. 8-methyl-trans-dec-2-enoyl-ACP:NADP+ oxidoreductase (A-specific) (EC 1.1.1.0), encoded by COBRAProtein1086.
- 8-methyl-3-hydroxy-decanoyl-ACP <=> H2O + 8-methyl-trans-dec-2-enoyl-ACP in the cytosol. 8-methyl-decanoyl-ACP:malonyl-[acyl-carrier-protein] C-acyltransferase (decarboxylating) (EC 4.2.1.0), encoded by COBRAProtein1087.
- H+ + NADPH + 8-methyl-trans-dec-2-enoyl-ACP => NADP+ + 8-methyl-decanoyl-ACP in the cytosol. 10-methyl-3-oxo-dodecanoyl-ACP:NADP+ oxidoreductase (EC 1.3.1.0), encoded by COBRAProtein1088.
- H+ + Malonyl-[ACP] + 8-methyl-decanoyl-ACP => CO2 + Acyl-carrierprotein + 10-methyl-3-oxo-dodecanoyl-ACP in the cytosol. 10-methyl-3-hydroxy-dodecanoyl-ACP hydro-lyase (EC 2.3.1.179), encoded by COBRAProtein565.
- H+ + NADPH + 10-methyl-3-oxo-dodecanoyl-ACP <=> NADP+ + 10-methyl-3-hydroxy-dodecanoyl-ACP in the cytosol. 10-methyl-trans-dodec-2-enoyl-ACP:NADP+ oxidoreductase (A-specific) (EC 1.1.1.0), encoded by COBRAProtein1086.
- 10-methyl-3-hydroxy-dodecanoyl-ACP <=> H2O + 10-methyl-trans-dodec-2-enoyl-ACP in the cytosol. 10-methyl-dodecanoyl-ACP:malonyl-[acyl-carrier-protein] C-acyltransferase (decarboxylating) (EC 4.2.1.0), encoded by COBRAProtein1087.
- H+ + NADPH + 10-methyl-trans-dodec-2-enoyl-ACP => NADP+ + 10-methyl-dodecanoyl-ACP in the cytosol. 12-methyl-3-oxo-tetra-decanoyl-ACP:NADP+ oxidoreductase (EC 1.3.1.0), encoded by COBRAProtein1088.
- H+ + Malonyl-[ACP] + 10-methyl-dodecanoyl-ACP => CO2 + Acyl-carrierprotein + 12-methyl-3-oxo-tetra-decanoyl-ACP in the cytosol. 12-methyl-3-hydroxy-tetra-decanoyl-ACP hydro-lyase (EC 2.3.1.179), encoded by COBRAProtein565.
- H+ + NADPH + 12-methyl-3-oxo-tetra-decanoyl-ACP <=> NADP+ + 12-methyl-3-hydroxy-tetra-decanoyl-ACP in the cytosol. 12-methyl-trans-tetra-dec-2-enoyl-ACP:NADP+ oxidoreductase (A-specific) (EC 1.1.1.0), encoded by COBRAProtein1086.
- 12-methyl-3-hydroxy-tetra-decanoyl-ACP <=> H2O + 12-methyl-trans-tetra-dec-2-enoyl-ACP in the cytosol. 12-methyl-tetra-decanoyl-ACP:malonyl-[acyl-carrier-protein] C-acyltransferase (decarboxylating) (EC 4.2.1.0), encoded by COBRAProtein1087.
- H+ + NADPH + 12-methyl-trans-tetra-dec-2-enoyl-ACP => NADP+ + 12-methyl-tetra-decanoyl-ACP in the cytosol. 14-methyl-3-oxo-hexa-decanoyl-ACP:NADP+ oxidoreductase (EC 1.3.1.0), encoded by COBRAProtein1088.
- H+ + Malonyl-[ACP] + 12-methyl-tetra-decanoyl-ACP => CO2 + Acyl-carrierprotein + 14-methyl-3-oxo-hexa-decanoyl-ACP in the cytosol. 14-methyl-3-hydroxy-hexa-decanoyl-ACP hydro-lyase (EC 2.3.1.179), encoded by COBRAProtein565.
- H+ + NADPH + 14-methyl-3-oxo-hexa-decanoyl-ACP <=> NADP+ + 14-methyl-3-hydroxy-hexa-decanoyl-ACP in the cytosol. 14-methyl-trans-hexa-dec-2-enoyl-ACP:NADP+ oxidoreductase (A-specific) (EC 1.1.1.0), encoded by COBRAProtein1086.
- 14-methyl-3-hydroxy-hexa-decanoyl-ACP <=> H2O + 14-methyl-trans-hexa-dec-2-enoyl-ACP in the cytosol. 3-methylbutanoyl-CoA:[acyl-carrier-protein] transferase (EC 4.2.1.0), encoded by COBRAProtein1087.
- H+ + NADPH + 14-methyl-trans-hexa-dec-2-enoyl-ACP => NADP+ + 14-methyl-hexa-decanoyl-ACP in the cytosol. 3-methylbutanoyl-ACP:malonyl-[acyl-carrier-protein] C-acyltransferase (decarboxylating) (EC 1.3.1.0), encoded by COBRAProtein1088.
- NADH + H+ + 14-methyl-trans-hexa-dec-2-enoyl-ACP => NAD+ + 14-methyl-hexa-decanoyl-ACP in the cytosol. 7-methyl-trans-oct-2-enoyl-ACP:NAD+ oxidoreductase (A-specific) (EC 1.3.1.0), encoded by COBRAProtein1089.
- NADH + H+ + 12-methyl-trans-tetra-dec-2-enoyl-ACP => NAD+ + 12-methyl-tetra-decanoyl-ACP in the cytosol. 5-methyl-trans-hex-2-enoyl-ACP:NAD+ oxidoreductase (A-specific) (EC 1.3.1.0), encoded by COBRAProtein1089.
- NADH + H+ + 10-methyl-trans-dodec-2-enoyl-ACP => NAD+ + 10-methyl-dodecanoyl-ACP in the cytosol. 14-methyl-trans-hexa-dec-2-enoyl-ACP:NAD+ oxidoreductase (A-specific) (EC 1.3.1.0), encoded by COBRAProtein1089.
- NADH + H+ + 8-methyl-trans-dec-2-enoyl-ACP => NAD+ + 8-methyl-decanoyl-ACP in the cytosol. 12-methyl-trans-tetra-dec-2-enoyl-ACP:NAD+ oxidoreductase (A-specific) (EC 1.3.1.0), encoded by COBRAProtein1089.
- NADH + H+ + 6-methyl-trans-oct-2-enoyl-ACP => NAD+ + 6-methyl-octanoyl-ACP in the cytosol. 10-methyl-trans-dodec-2-enoyl-ACP:NAD+ oxidoreductase (A-specific) (EC 1.3.1.0), encoded by COBRAProtein1089.
- NADH + H+ + 4-methyl-trans-hex-2-enoyl-ACP => NAD+ + 4-methyl-hexanoyl-ACP in the cytosol. 8-methyl-trans-dec-2-enoyl-ACP:NAD+ oxidoreductase (A-specific) (EC 1.3.1.0), encoded by COBRAProtein1089.
- H+ + Malonyl-[ACP] + hexadecanoyl-acp => CO2 + Acyl-carrierprotein + 3-Oxooctodecanoyl-ACP in the cytosol. trans-Octodec-2-enoyl-ACP hydro-lyase (EC 2.3.1.179), encoded by COBRAProtein565.
- H+ + NADPH + 3-Oxooctodecanoyl-ACP <=> NADP+ + 3-Hydroxyoctodecanoyl-ACP in the cytosol. Octodecanoyl-ACP:NADP+ oxidoreductase (A-specific) (EC 1.1.1.0), encoded by COBRAProtein1086.
- 3-Hydroxyoctodecanoyl-ACP <=> H2O + trans-Octodec-2-enoyl-ACP in the cytosol. trans-Octodec-2-enoyl-ACP:NAD+ oxidoreductase (A-specific) (EC 4.2.1.0), no gene assigned.
- H+ + NADPH + trans-Octodec-2-enoyl-ACP => NADP+ + Octodecanoyl-ACP in the cytosol. 7-cyano-7-deazaguanine synthase (EC 1.3.1.0), encoded by COBRAProtein1088.
- NADH + H+ + trans-Octodec-2-enoyl-ACP => NAD+ + Octodecanoyl-ACP in the cytosol. nicotinate phosphoribosyltransferase (EC 1.3.1.0), encoded by COBRAProtein551.
- H+ + Malonyl-[ACP] + octanoyl-[acyl-carrierprotein] => CO2 + Acyl-carrierprotein + 3-Oxodecanoyl-[acp] in the cytosol. Tetradecanoyl-[acyl-carrier protein]:malonyl-[acyl-carrier-protein]|C-acyltransferase (decarboxylating)|3-oxoacyl-[acyl-carrier-protein] synthase (n-C16:0)|3oxoacyl-acp synthase (c16:0) (EC 2.3.1.179, 2.3.1.180), encoded by COBRAProtein472 or COBRAProtein473 or COBRAProtein565.
- NADP+ + (3R)-3-Hydroxydecanoyl-[acyl-carrierprotein] <=> H+ + NADPH + 3-Oxodecanoyl-[acp] in the cytosol. (3R)-3-Hydroxybutanoyl-[acyl-carrier protein]:NADP+ oxidoreductase|3oxoacyl-acp reductase (c4:0) (EC 1.1.1.100), encoded by COBRAProtein566 or COBRAProtein567 or COBRAProtein568 or COBRAProtein569 or COBRAProtein570 or COBRAProtein571 or COBRAProtein572 or COBRAProtein573 or COBRAProtein574 or COBRAProtein575.
- H+ + Malonyl-[ACP] + Tetradecanoyl-[acp] => CO2 + Acyl-carrierprotein + 3-Oxohexadecanoyl-[acp] in the cytosol. dodecanoyl-[acyl-carrier-protein]:malonyl-[acyl-carrier-protein]|C-acyltransferase (decarboxylating)|3-oxoacyl-[acyl-carrier-protein] synthase (n-C14:0)|3oxoacyl-acp synthase (c14:0) (EC 2.3.1.179, 2.3.1.180), encoded by COBRAProtein565.
- NADP+ + (3R)-3-Hydroxypalmitoyl-[acyl-carrierprotein] <=> H+ + NADPH + 3-Oxohexadecanoyl-[acp] in the cytosol. (3R)-3-Hydroxyhexanoyl-[acyl-carrier-protein]:NADP+ oxidoreductase|3-oxoacyl-[acyl-carrier-protein] reductase (n-C6:0)|3oxoacyl-acp reductase (c6:0) (EC 1.1.1.100), encoded by COBRAProtein566 or COBRAProtein567 or COBRAProtein568 or COBRAProtein569 or COBRAProtein570 or COBRAProtein571 or COBRAProtein572 or COBRAProtein573 or COBRAProtein574 or COBRAProtein575.
- H+ + Malonyl-[ACP] + Dodecanoyl-[acyl-carrierprotein] => CO2 + Acyl-carrierprotein + 3-Oxotetradecanoyl-[acp] in the cytosol. butyryl-[acyl-carrier protein]:malonyl-[acyl-carrier-protein]|C-acyltransferase (decarboxylating)|3-oxoacyl-[acyl-carrier-protein] synthase (n-C6:0)|3oxoacyl-acp synthase (c6:0) (EC 2.3.1.179, 2.3.1.180), encoded by COBRAProtein565.
- NADP+ + (3R)-3-Hydroxytetradecanoyl-[acyl-carrierprotein] <=> H+ + NADPH + 3-Oxotetradecanoyl-[acp] in the cytosol. Octanoyl-[acyl-carrier protein]:malonyl-[acyl-carrier-protein]|C-acyltransferase (decarboxylating)|3-oxoacyl-[acyl-carrier-protein] synthase (n-C10:0)|3oxoacyl-acp synthase (c10:0) (EC 1.1.1.100), encoded by COBRAProtein566 or COBRAProtein567 or COBRAProtein568 or COBRAProtein569 or COBRAProtein570 or COBRAProtein571 or COBRAProtein572 or COBRAProtein573 or COBRAProtein574 or COBRAProtein575.
- H+ + Malonyl-[ACP] + Butyryl-[acp] => CO2 + Acyl-carrierprotein + 3-Oxohexanoyl-[acp] in the cytosol. Acyl-[acyl-carrier-protein]:malonyl-[acyl-carrier-protein]|C-acyltransferase (decarboxylating)|beta-ketoacyl-ACP synthase|b-ketoacyl synthase|KAS14|beta-ketoacyl-ACPsynthase|3oxoacyl-acp synthase (c4:0) (EC 2.3.1.179, 2.3.1.180), encoded by COBRAProtein565.
- NADP+ + (R)-3-Hydroxyhexanoyl-[acp] <=> H+ + NADPH + 3-Oxohexanoyl-[acp] in the cytosol. (3R)-3-Hydroxydecanoyl-[acyl-carrier-protein]:NADP+ oxidoreductase|3-oxoacyl-[acyl-carrier-protein] reductase (n-C10:0)|3oxoacyl-acp reductase (c10:0) (EC 1.1.1.100), encoded by COBRAProtein566 or COBRAProtein567 or COBRAProtein568 or COBRAProtein569 or COBRAProtein570 or COBRAProtein571 or COBRAProtein572 or COBRAProtein573 or COBRAProtein574 or COBRAProtein575.
- H+ + Malonyl-[ACP] + Decanoyl-[acp] => CO2 + Acyl-carrierprotein + 3-Oxododecanoyl-[acp] in the cytosol. acetyl-CoA:[acyl-carrier-protein] S-acetyltransferase|Acetyl-CoA ACP transacylase|Acetyl-CoA ACP transacylase, mitochondrial|ACOATA|Acetyl-CoAACPtransacylase (EC 2.3.1.179, 2.3.1.180), encoded by COBRAProtein565.
- NADP+ + (R)-3-Hydroxydodecanoyl-[acp] <=> H+ + NADPH + 3-Oxododecanoyl-[acp] in the cytosol. (3R)-3-Hydroxyoctanoyl-[acyl-carrier-protein]:NADP+ oxidoreductase|3-oxoacyl-[acyl-carrier-protein] reductase (n-C8:0)|3oxoacyl-acp reductase (c8:0) (EC 1.1.1.100), encoded by COBRAProtein566 or COBRAProtein567 or COBRAProtein568 or COBRAProtein569 or COBRAProtein570 or COBRAProtein571 or COBRAProtein572 or COBRAProtein573 or COBRAProtein574 or COBRAProtein575.
- H+ + Malonyl-[ACP] + Hexanoyl-[acp] => CO2 + Acyl-carrierprotein + 3-Oxooctanoyl-[acp] in the cytosol. Tetradecanoyl-[acyl-carrier protein]:malonyl-CoA|C-acyltransferase(decarboxylating, oxoacyl- and enoyl-reducing and|thioester-hydrolysing)|enoyl-[acyl-carrier-protein] reductase (NADPH) (n-C14:0) (EC 2.3.1.179, 2.3.1.180), encoded by COBRAProtein565.
- NADP+ + (3R)-3-Hydroxyoctanoyl-[acyl-carrierprotein] <=> H+ + NADPH + 3-Oxooctanoyl-[acp] in the cytosol. (3R)-3-Hydroxytetradecanoyl-[acyl-carrier-protein]:NADP+|oxidoreductase|3-oxoacyl-[acyl-carrier-protein] reductase (n-C14:0)|3oxoacyl-acp reductase (c14:0) (EC 1.1.1.100), encoded by COBRAProtein566 or COBRAProtein567 or COBRAProtein568 or COBRAProtein569 or COBRAProtein570 or COBRAProtein571 or COBRAProtein572 or COBRAProtein573 or COBRAProtein574 or COBRAProtein575.
- H+ + Malonyl-[ACP] + Hexadecanoyl-[acp] => CO2 + Acyl-carrierprotein + 3-Oxooctodecanoyl-ACP in the cytosol. 3-Oxooctodecanoyl-ACP:malonyl-[acyl-carrier-protein] C-acyltransferase (decarboxylating) (EC 2.3.1.0), encoded by COBRAProtein565.
- NADP+ + (3R)-3-Hydroxybutanoyl-[acyl-carrierprotein] <=> H+ + NADPH + Acetoacetyl-[acp] in the cytosol. (3R)-3-Hydroxydodecanoyl-[acyl-carrier-protein]:NADP+ oxidoreductase|3-oxoacyl-[acyl-carrier-protein] reductase (n-C12:0)|3oxoacyl-acp reductase (c12:0) (EC 1.1.1.100), encoded by COBRAProtein566 or COBRAProtein567 or COBRAProtein568 or COBRAProtein569 or COBRAProtein570 or COBRAProtein571 or COBRAProtein572 or COBRAProtein573 or COBRAProtein574 or COBRAProtein575.
- (3R)-3-Hydroxybutanoyl-[acyl-carrierprotein] <=> H2O + But-2-enoyl-[acyl-carrierprotein] in the cytosol. (3R)-3-Hydroxybutanoyl-[acyl-carrier-protein] hydro-lyase|3-hydroxyacyl-[acyl-carrier-protein] dehydratase (n-C6:0)|3hydroxyacyl-acp dehydratase (c6:0) (EC 4.2.1.59), encoded by COBRAProtein576.
- NADH + H+ + But-2-enoyl-[acyl-carrierprotein] => NAD+ + Butyryl-[acp] in the cytosol. aldehyde reductase (EC 1.3.1.9), encoded by COBRAProtein577.
- H+ + NADPH + But-2-enoyl-[acyl-carrierprotein] => NADP+ + Butyryl-[acp] in the cytosol. Hexadecanoyl-[acyl-carrier protein:malonyl-CoA|C-acyltransferase(decarboxylating, oxoacyl- and enoyl-reducing and|thioester-hydrolysing) (EC 1.3.1.10), encoded by COBRAProtein577.
- (R)-3-Hydroxyhexanoyl-[acp] <=> H2O + trans-Hex-2-enoyl-[acp] in the cytosol. (3R)-3-Hydroxybutanoyl-[acyl-carrier-protein] hydro-lyase|3-hydroxyacyl-[acyl-carrier-protein] dehydratase (n-C10:0)|(3R)-3-Hydroxydecanoyl-[acyl-carrier protein] hydro-lyase|3hydroxyacyl-acp dehydratase (c10:0) (EC 4.2.1.59), encoded by COBRAProtein576.
- NADH + H+ + trans-Hex-2-enoyl-[acp] => NAD+ + Hexanoyl-[acp] in the cytosol. Decanoyl-[acyl-carrier protein]:malonyl-CoA|C-acyltransferase(decarboxylating, oxoacyl- and enoyl-reducing)|enoyl-[acyl-carrier-protein] reductase (NADH) (n-C10:0)|2enoyl-acp reductase (c10:0) (EC 1.3.1.9), encoded by COBRAProtein577.
- H+ + NADPH + trans-Hex-2-enoyl-[acp] => NADP+ + Hexanoyl-[acp] in the cytosol. UDP-N-acetyl-D-glucosamine 2-epimerase|UDP-N-acetyl-D-glucosamine 2-epimerase (Hydrolysis) (EC 1.3.1.10), encoded by COBRAProtein577.
- (R)-3-Hydroxydodecanoyl-[acp] <=> H2O + trans-Dodec-2-enoyl-[acp] in the cytosol. (3R)-3-Hydroxypalmitoyl-[acyl-carrier-protein] hydro-lyase|3-hydroxyacyl-[acyl-carrier-protein] dehydratase (n-C16:0)|3hydroxyacyl-acp dehydratase (c16:0) (EC 4.2.1.59), encoded by COBRAProtein576.
- H+ + NADPH + trans-Dodec-2-enoyl-[acp] => NADP+ + Dodecanoyl-[acyl-carrierprotein] in the cytosol. Decanoyl-[acyl-carrier protein]:malonyl-CoA|C-acyltransferase(decarboxylating, oxoacyl- and enoyl-reducing and|thioester-hydrolysing)|enoyl-[acyl-carrier-protein] reductase (NADPH) (n-C10:0) (EC 1.3.1.10), encoded by COBRAProtein577.
- (3R)-3-Hydroxypalmitoyl-[acyl-carrierprotein] <=> H2O + trans-Hexadec-2-enoyl-[acp] in the cytosol. (3R)-3-Hydroxybutanoyl-[acyl-carrier-protein] hydro-lyase|3-hydroxyacyl-[acyl-carrier-protein] dehydratase (n-C12:0)|3hydroxyacyl-acp dehydratase (c12:0) (EC 4.2.1.59), encoded by COBRAProtein576.
- NADH + H+ + trans-Hexadec-2-enoyl-[acp] => NAD+ + Hexadecanoyl-[acp] in the cytosol. (3R)-3-Hydroxybutanoyl-[acyl-carrier-protein] hydro-lyase|3hydroxyacyl-acp dehydratase (c4:0) (EC 1.3.1.9), encoded by COBRAProtein577.
- H+ + NADPH + trans-Hexadec-2-enoyl-[acp] => NADP+ + Hexadecanoyl-[acp] in the cytosol. Dodecanoyl-[acyl-carrier protein]: malonyl-CoA|C-acyltransferase(decarboxylating, oxoacyl- and enoyl-reducing and|thioester-hydrolysing)|enoyl-[acyl-carrier-protein] reductase (NADPH) (n-C12:0) (EC 1.3.1.10), encoded by COBRAProtein577.
- (3R)-3-Hydroxydecanoyl-[acyl-carrierprotein] <=> H2O + trans-Dec-2-enoyl-[acp] in the cytosol. (3R)-3-Hydroxybutanoyl-[acyl-carrier-protein] hydro-lyase|(3R)-3-Hydroxyoctanoyl-[acyl-carrier-protein] hydro-lyase|3-hydroxyacyl-[acyl-carrier-protein] dehydratase (n-C8:0)|3hydroxyacyl-acp dehydratase (c8:0) (EC 4.2.1.59), encoded by COBRAProtein576.
- NADH + H+ + trans-Dec-2-enoyl-[acp] => NAD+ + Decanoyl-[acp] in the cytosol. Hexadecanoyl-[acyl-carrier protein]:malonyl-CoA|C-acyltransferase(decarboxylating, oxoacyl- and enoyl-reducing)|2enoyl-acp reductase (c16:0) (EC 1.3.1.9), encoded by COBRAProtein577.
- H+ + NADPH + trans-Dec-2-enoyl-[acp] => NADP+ + Decanoyl-[acp] in the cytosol. Hexanoyl-[acyl-carrier protein]:oxoacyl- and enoyl-reducing and|thioester-hydrolysing)|enoyl-[acyl-carrier-protein] reductase (NADPH) (n-C6:0) (EC 1.3.1.10), encoded by COBRAProtein577.
- (3R)-3-Hydroxyoctanoyl-[acyl-carrierprotein] <=> H2O + trans-Oct-2-enoyl-[acp] in the cytosol. (3R)-3-Hydroxypalmitoyl-[acyl-carrier-protein] hydro-lyase|3-hydroxyacyl-[acyl-carrier-protein] dehydratase (n-C14:0) (EC 4.2.1.59), encoded by COBRAProtein576.
- NADH + H+ + trans-Oct-2-enoyl-[acp] => NAD+ + octanoyl-[acyl-carrierprotein] in the cytosol. Hexanoyl-[acyl-carrier protein]:malonyl-CoA|C-acyltransferase(decarboxylating, oxoacyl- and enoyl-reducing)|enoyl-[acyl-carrier-protein] reductase (NADH) (n-C6:0)|2enoyl-acp reductase (c6:0) (EC 1.3.1.9, 2.3.1.86), no gene assigned.
- H+ + NADPH + trans-Oct-2-enoyl-[acp] => NADP+ + octanoyl-[acyl-carrierprotein] in the cytosol. Butyryl-[acyl-carrier protein]:malonyl-CoA|C-acyltransferase(decarboxylating, oxoacyl- and enoyl-reducing and|thioester-hydrolysing)|enoyl-[acyl-carrier-protein] reductase (NADPH) (n-C4:0) (EC 1.3.1.10), encoded by COBRAProtein577.
- (3R)-3-Hydroxytetradecanoyl-[acyl-carrierprotein] <=> H2O + trans-Tetradec-2-enoyl-[acp] in the cytosol. (3R)-3-Hydroxypalmitoyl-[acyl-carrier-protein]:NADP+ oxidoreductase|3-oxoacyl-[acyl-carrier-protein] reductase (n-C16:0)|3oxoacyl-acp reductase (c16:0) (EC 4.2.1.59), encoded by COBRAProtein576.
- NADH + H+ + trans-Tetradec-2-enoyl-[acp] => NAD+ + Tetradecanoyl-[acp] in the cytosol. aldehyde reductase (EC 1.3.1.9), encoded by COBRAProtein577.
- H+ + NADPH + trans-Tetradec-2-enoyl-[acp] => NADP+ + Tetradecanoyl-[acp] in the cytosol. Octanoyl-[acyl-carrier protein]:malonyl-CoA|C-acyltransferase(decarboxylating, oxoacyl- and enoyl-reducing and|thioester-hydrolysing)|enoyl-[acyl-carrier-protein] reductase (NADPH) (n-C8:0) (EC 1.3.1.10), encoded by COBRAProtein577.
- H+ + ATP + CoA + Hexadecanoicacid => AMP + Diphosphate + palmitoyl-CoA(n-C16:0CoA) in the cytosol. glycolaldehyde:NAD+ oxidoreductase|Glycolaldehyde dehydrogenase|glycolaldehyde:NAD+ oxidoreductase|GCALDDr|Glycolaldehydedehydrogenase|glycolaldehyde dehydrogenase (EC 6.2.1.3), encoded by COBRAProtein1104 or COBRAProtein1106 or COBRAProtein1108 or COBRAProtein1105 or COBRAProtein1107.
- NAD+ + 3-Hydroxy-2-methylpropanoate <=> NADH + H+ + 2-Methyl-3-oxopropanoate in the cytosol. trans,trans-Farnesyl-diphosphate:isopentenyl-diphosphate|farnesyltranstransferase (EC 1.1.1.31), no gene assigned.
- H+ + ATP + CoA + fa1 => AMP + Diphosphate + fa1coa in the cytosol. FACOAL150(anteiso)|fatty-acid--CoA ligase (anteiso-C15:0) (EC 6.2.1.3), encoded by COBRAProtein1104 or COBRAProtein1105 or COBRAProtein1107.
- H+ + ATP + CoA + fa4 => AMP + Diphosphate + fa4coa in the cytosol. FACOAL150(ISO)|fatty-acid--CoA ligase (Iso-C15:0) (EC 6.2.1.3), encoded by COBRAProtein1104 or COBRAProtein1105 or COBRAProtein1107.
- H+ + ATP + CoA + fa3 => AMP + Diphosphate + fa3coa in the cytosol. FACOAL160(ISO)|fatty-acid--CoA ligase (Iso-C16:0) (EC 6.2.1.3), encoded by COBRAProtein1104 or COBRAProtein1105 or COBRAProtein1107.
- H+ + ATP + CoA + fa6 => AMP + Diphosphate + fa6coa in the cytosol. FACOAL170(anteiso)|fatty-acid--CoA ligase (anteiso-C17:0) (EC 6.2.1.3), encoded by COBRAProtein1104 or COBRAProtein1105 or COBRAProtein1107.
- H+ + ATP + CoA + fa12 => AMP + Diphosphate + fa12coa in the cytosol. FACOAL170(ISO)|fatty-acid--CoA ligase (Iso-C17:0) (EC 6.2.1.3), encoded by COBRAProtein1104 or COBRAProtein1105 or COBRAProtein1107.
- H+ + ATP + CoA + fa11 => AMP + Diphosphate + fa11coa in the cytosol. GGTT|geranylgeranyltranstransferase (EC 6.2.1.3), encoded by COBRAProtein1104 or COBRAProtein1105 or COBRAProtein1107.
- Isopentenyldiphosphate + Geranylgeranyldiphosphate => Diphosphate + all-trans-Pentaprenyldiphosphate in the cytosol. Butyryl-[acyl-carrier protein]:malonyl-CoA|C-acyltransferase(decarboxylating, oxoacyl- and enoyl-reducing)|enoyl-[acyl-carrier-protein] reductase (NADH) (n-C4:0)|2enoyl-acp reductase (c4:0), encoded by COBRAProtein651.
- Isopentenyldiphosphate + all-trans-Pentaprenyldiphosphate => Diphosphate + all-trans-Hexaprenyldiphosphate in the cytosol. FACOAL140(ISO)|fatty-acid--CoA ligase (Iso-C14:0) (EC 2.5.1.33), encoded by COBRAProtein651.
- O2 + 2 2-Methylbutanoyl-CoA => 2 H2O + 2 FAD in the cytosol. (S)-2-methylbutanoyl-CoA:oxygen 2,3-oxidoreductase|acyl-CoA dehydrogenase (2-methylbutnoyl-CoA), no gene assigned.
- 2-Methylbutanoyl-CoA <=> 2-Methylbut-2-enoyl-CoA in the cytosol. (S)-2-methylbutanoyl-CoA:acceptor 2,3-oxidoreductase|acyl-CoA dehydrogenase 2-Methyl-butanoyl-CoA, no gene assigned.

Subsystem: Fatty acid and Lipid